Sulfur relay system - Pseudomonas sp. MM213
KEGG pathway psmd04122
Organism: Pseudomonas sp. MM213 (Prokaryotes > Bacteria > other Gammaproteobacteria > Pseudomonas)
The steps and any description are KEGG's general ones. This genome's genes are matched to them by orthology.
Only part of this genome's gene assignments is listed here.
Class: Genetic Information Processing > Folding, sorting and degradation

Genes:
  mnmA (K5R88_10335): tRNA-uridine 2-sulfurtransferase [K00566; EC 2.8.1.13]
  thiI (K5R88_22795): tRNA uracil 4-sulfurtransferase [K03151; EC 2.8.1.4]
  thiS (K5R88_18970): sulfur carrier protein [K03154]
  moaE (K5R88_25925): molybdopterin synthase catalytic subunit [K03635; EC 2.8.1.12]
  moaC (K5R88_25915): cyclic pyranopterin monophosphate synthase [K03637; EC 4.6.1.17]
  moaB (K5R88_12495): molybdopterin adenylyltransferase [K03638; EC 2.7.7.75]
  tusD (K5R88_10215): tRNA 2-thiouridine synthesizing protein D [K07235; EC 2.8.1.-]
